Reactions with no subsystem in an organism or community that the file does not name (part 1 of 3)
Subsystem of Aphanizomenon_flos-aquae_NIES-81_net_KBase_model (jackmeersman/ComputationalBiologyResearch), a genome-scale metabolic model of an organism or community that the file does not name. It holds 390 reactions and 329 genes.

reaction | equation | compartment | EC | gene rule | PMID
quinone reductase | NADPH + H+ + Ubiquinone-8 => NADP + Ubiquinol-8 | cytosol_0 | 1.6.5.2, 1.6.99.6 | (kb|g.215706.CDS.2943) and (kb|g.215706.CDS.5245) and (kb|g.215706.CDS.1096) and (kb|g.215706.CDS.5114) and (kb|g.215706.CDS.2422 or kb|g.215706.CDS.5309) and (kb|g.215706.CDS.1595 or kb|g.215706.CDS.3495) | -
N-Acyl-L-aspartate amidohydrolase | H2O + N-Acyl-L-aspartate <=> L-Aspartate + Carboxylic acid | cytosol_0 | 3.5.1.15 | kb|g.215706.CDS.1050 | -
aminopeptidase | H2O + gly-asp-L <=> Glycine + L-Aspartate | cytosol_0 | 3.4.13.18 | ((kb|g.215706.CDS.4648 or kb|g.215706.CDS.3105)) or ((kb|g.215706.CDS.2063)) | -
Gly-Phe aminopeptidase | H2O + Gly-Phe <=> Glycine + L-Phenylalanine | cytosol_0 | 3.4.11.2 | ((kb|g.215706.CDS.3105 or kb|g.215706.CDS.4648)) or ((kb|g.215706.CDS.2063)) | -
aminopeptidase | H2O + L-alanylglycine <=> Glycine + L-Alanine | cytosol_0 | 3.4.13.18 | ((kb|g.215706.CDS.3105 or kb|g.215706.CDS.4648)) or ((kb|g.215706.CDS.2063)) | -
Gly-Try aminopeptidase | H2O + Gly-Tyr <=> Glycine + L-Tyrosine | cytosol_0 | 3.4.11.2 | ((kb|g.215706.CDS.3105 or kb|g.215706.CDS.4648)) or ((kb|g.215706.CDS.2063)) | -
aminopeptidase | H2O + Gly-Gln <=> Glycine + L-Glutamine | cytosol_0 | 3.4.13.18 | ((kb|g.215706.CDS.3105 or kb|g.215706.CDS.4648)) or ((kb|g.215706.CDS.2063)) | -
Gly-Cys aminopeptidase | H2O + Gly-Cys <=> Glycine + L-Cysteine | cytosol_0 | 3.4.11.2 | ((kb|g.215706.CDS.3105 or kb|g.215706.CDS.4648)) or ((kb|g.215706.CDS.2063)) | -
methionyl aminopeptidase | H2O + gly-glu-L <=> L-Glutamate + Glycine | cytosol_0 | - | ((kb|g.215706.CDS.4648 or kb|g.215706.CDS.3105)) or ((kb|g.215706.CDS.2063)) | -
10-Formyltetrahydrofolate:L-glutamate ligase (ADP-forming) | ATP + L-Glutamate + 10-Formyltetrahydrofolate => ADP + Phosphate + H+ + 10-Formyl-THF-L-glutamate | cytosol_0 | 6.3.2.12, 6.3.2.17 | (kb|g.215706.CDS.4391) and (kb|g.215706.CDS.4391) | -
methionyl aminopeptidase | H2O + ala-L-glu-L <=> L-Glutamate + L-Alanine | cytosol_0 | - | ((kb|g.215706.CDS.3105 or kb|g.215706.CDS.4648)) or ((kb|g.215706.CDS.2063)) | -
4-Hydroxy-L-glutamate:2-oxoglutarate aminotransferase | 2-Oxoglutarate + 4-Hydroxy-L-glutamate <=> L-Glutamate + 4-Hydroxy-2-oxoglutarate | cytosol_0 | 2.6.1.23 | kb|g.215706.CDS.625 or kb|g.215706.CDS.535 or kb|g.215706.CDS.4425 | -
Hydrogenobyrinate  <=> Hydrogenobyrinate a,c diamide | H2O + 2 ATP + 2 L-Glutamine + Hydrogenobyrinate <=> 2 ADP + PPi + 2 L-Glutamate + H+ + Hydrogenobyrinate diamide | cytosol_0 | - | kb|g.215706.CDS.4659 | -
ATP:L-glutamate 1-phosphotransferase | ATP + L-Glutamate + H+ <=> ADP + L-Glutamyl 1-phosphate | cytosol_0 | 2.7.2.13 | kb|g.215706.CDS.4979 | -
GramNegativeBiomass auto biomass | 0.00309647 Ubiquinone-8 + 0.00309647 Riboflavin + 0.0197154 dATP + 0.375389 L-Leucine + 0.246697 L-Arginine + 0.0123298 dCTP + 0.00309647 Zn2+ + 35.5403 H2O + 0.0250106 core oligosaccharide lipid A + 0.00309647 Calomide + 0.135407 GTP + 0.010648 Stearoylcardiolipin (B. subtilis) + 0.00309647 Menaquinone 8 + 0.00309647 Ca2+ + 0.00309647 Cl- + 0.0841036 CTP + 0.0792636 L-Histidine + 0.241799 L-Isoleucine + 0.00309647 Cu2+ + 0.00309647 NAD + 0.0123298 dGTP + 0.0908319 UTP + 0.200831 L-Aspartate + 0.200831 L-Asparagine + 0.010648 phosphatidylethanolamine dioctadecanoyl + 0.00309647 Tetrahydrofolate + 0.00309647 Putrescine + 0.184355 L-Proline + 0.0472019 L-Tryptophan + 0.010648 Isoheptadecanoylcardiolipin (B. subtilis) + 0.00309647 Siroheme + 0.50987 Glycine + 0.0250106 Peptidoglycan polymer (n subunits) + 0.010648 Dianteisoheptadecanoylphosphatidylglycerol + 0.120677 L-Tyrosine + 0.00309647 Mn2+ + 0.179456 L-Serine + 0.00309647 2-Demethylmenaquinone 8 + 0.00309647 Heme + 40.1102 ATP + DNA replication + 0.00309647 CoA + 0.00309647 Fe2+ + 0.154519 L-Phenylalanine + 0.00309647 Mg + 0.127801 L-Methionine + 0.010648 Anteisoheptadecanoylcardiolipin (B. subtilis) + Protein biosynthesis + 0.211073 L-Threonine + 0.00309647 Pyridoxal phosphate + 0.0761465 L-Cysteine + 0.427934 L-Alanine + 0.00309647 GSH + 0.00309647 ACP + 0.00309647 K+ + 0.00309647 10-Formyltetrahydrofolate + 0.219088 L-Glutamate + 0.0197154 TTP + 0.010648 Phosphatidylglycerol dioctadecanoyl + 0.00309647 Sulfate + 0.00309647 Co2+ + 0.00309647 Spermidine + 0.00309647 NADP + 0.285438 L-Lysine + 0.010648 Dianteisoheptadecanoylphosphatidylethanolamine + 0.00309647 S-Adenosyl-L-methionine + 0.010648 Diisoheptadecanoylphosphatidylethanolamine + 0.219088 L-Glutamine + 0.0250106 Bactoprenyl diphosphate + 0.010648 Diisoheptadecanoylphosphatidylglycerol + 0.00309647 TPP + 0.00309647 FAD + 0.352233 L-Valine + 0.00309647 fe3 + RNA transcription + 0.00309647 5-Methyltetrahydrofolate => 0.0250106 Peptidoglycan polymer (n-1 subunits) + 0.484608 PPi + 40 ADP + 0.00309647 Dimethylbenzimidazole + Biomass + 0.00309647 apo-ACP + 39.9969 Phosphate + 40 H+ + 0.00309647 Cobinamide | cytosol_0 | - | - | -
Teichoic acid (glucose substituted) export | Prenol-45n teichoic acid-glucose substituted + Peptidoglycan polymer (n-1 subunits) <=> H+ + Undecaprenylphosphate + glycerol teichoic acid (n=45), linked, glucose substituted | cytosol_0 | 3.6.3.40 | kb|g.215706.CDS.4159 | -
Teichoic acid (unsubstituted) export | Prenol-45n teichoic acid + Peptidoglycan polymer (n-1 subunits) <=> H+ + Undecaprenylphosphate + glycerol teichoic acid (n=45), linked, unsubstituted | cytosol_0 | 3.6.3.40 | kb|g.215706.CDS.4159 | -
Teichoic acid (D-alanine substituted) export | Prenol-45n teichoic acid-alanine substituted + Peptidoglycan polymer (n-1 subunits) <=> H+ + Undecaprenylphosphate + glycerol teichoic acid (n=45), linked, D-ala substituted | cytosol_0 | 3.6.3.40 | kb|g.215706.CDS.4159 | -
Peptidoglycan subunit synthesis | Undecaprenyl-diphospho-N-acetylmuramoyl--N-acetylglucosamine-L-ala-D-glu-meso-2-6-diaminopimeloyl-D-ala-D-ala + Peptidoglycan polymer (n-1 subunits) <=> Bactoprenyl diphosphate + Peptidoglycan polymer (n subunits) | cytosol_0 | - | kb|g.215706.CDS.2091 or kb|g.215706.CDS.236 or kb|g.215706.CDS.352 or kb|g.215706.CDS.1119 | -
methionyl aminopeptidase | H2O + ala-L-Thr-L <=> L-Alanine + L-Threonine | cytosol_0 | - | ((kb|g.215706.CDS.4648 or kb|g.215706.CDS.3105)) or ((kb|g.215706.CDS.2063)) | -
aminopeptidase | H2O + Ala-Gln <=> L-Alanine + L-Glutamine | cytosol_0 | 3.4.13.18 | ((kb|g.215706.CDS.4648 or kb|g.215706.CDS.3105)) or ((kb|g.215706.CDS.2063)) | -
aminopeptidase | H2O + ala-L-asp-L <=> L-Alanine + L-Aspartate | cytosol_0 | 3.4.13.18 | ((kb|g.215706.CDS.3105 or kb|g.215706.CDS.4648)) or ((kb|g.215706.CDS.2063)) | -
aminopeptidase | H2O + Ala-His <=> L-Alanine + L-Histidine | cytosol_0 | 3.4.13.18 | ((kb|g.215706.CDS.3105 or kb|g.215706.CDS.4648)) or ((kb|g.215706.CDS.2063)) | -
methionyl aminopeptidase | H2O + H+ + met-L-ala-L <=> L-Alanine + L-Methionine | cytosol_0 | - | ((kb|g.215706.CDS.4648 or kb|g.215706.CDS.3105)) or ((kb|g.215706.CDS.2063)) | -
aminopeptidase | H2O + Gly-Met <=> Glycine + L-Methionine | cytosol_0 | 3.4.13.18 | ((kb|g.215706.CDS.4648 or kb|g.215706.CDS.3105)) or ((kb|g.215706.CDS.2063)) | -
Gly-Leu aminopeptidase | H2O + Gly-Leu <=> Glycine + L-Leucine | cytosol_0 | 3.4.11.2 | ((kb|g.215706.CDS.4648 or kb|g.215706.CDS.3105)) or ((kb|g.215706.CDS.2063)) | -
Glycodeoxycholate amidohydrolase | H2O + Glycodeoxycholate <=> Glycine + Deoxycholate | cytosol_0 | 3.5.1.24 | kb|g.215706.CDS.2615 or kb|g.215706.CDS.1235 or kb|g.215706.CDS.5258 or kb|g.215706.CDS.3839 or kb|g.215706.CDS.1053 or kb|g.215706.CDS.2444 | -
methionyl aminopeptidase | H2O + gly-asn-L <=> Glycine + L-Asparagine | cytosol_0 | - | ((kb|g.215706.CDS.3105 or kb|g.215706.CDS.4648)) or ((kb|g.215706.CDS.2063)) | -
Taurodeoxycholate amidohydrolase | H2O + Taurodeoxycholate <=> Taurine + Deoxycholate | cytosol_0 | 3.5.1.24 | kb|g.215706.CDS.1053 or kb|g.215706.CDS.2444 or kb|g.215706.CDS.3839 or kb|g.215706.CDS.5258 or kb|g.215706.CDS.1235 or kb|g.215706.CDS.2615 | -
FMN-dependent monooxygenase (taurine) | O2 + Taurine + FMNH2 => H2O + FMN + H+ + Sulfite + Aminoacetaldehyde | cytosol_0 | 1.14.14.5 | kb|g.215706.CDS.497 | -
sulphite reductase | 3 H2O + H2S + 3 Oxidizedferredoxin <=> 6 H+ + Sulfite + 3 Reducedferredoxin | cytosol_0 | 1.8.7.1 | kb|g.215706.CDS.672 | -
pyruvate ferredoxin oxidoreductase | CO2 + Acetyl-CoA + H+ + Reducedferredoxin <=> CoA + Pyruvate + Oxidizedferredoxin | cytosol_0 | 1.2.7.1 | kb|g.215706.CDS.163 or kb|g.215706.CDS.4255 | -
D-Amino acid dehydrogenase | H2O + FAD + H+ + D-Alanine <=> NH3 + Pyruvate + FADH2 | cytosol_0 | 1.4.99.1 | kb|g.215706.CDS.3632 | -
2-Acetolactate pyruvate-lyase (carboxylating) | TPP + ALCTT <=> Pyruvate + 2-Hydroxyethyl-ThPP | cytosol_0 | 2.2.1.6 | (kb|g.215706.CDS.1866) and (kb|g.215706.CDS.3139) | -
3 deoxy D manno octulosonate D arabinose lyase pyruvate forming | Pyruvate + D-Arabinose => KDO | cytosol_0 | 4.1.2.23 | unknown gene | -
(S)-2-Aceto-2-hydroxybutanoate pyruvate-lyase (carboxylating) | 2-Oxobutyrate + 2-Hydroxyethyl-ThPP <=> TPP + 2-Aceto-2-hydroxybutanoate | cytosol_0 | 2.2.1.6 | (kb|g.215706.CDS.1866) and (kb|g.215706.CDS.3139) | -
aldehyde dehydrogenase (aminoacetaldehyde, NAD) | H2O + NAD + Aminoacetaldehyde => NADH + Glycine + 2 H+ | cytosol_0 | - | kb|g.215706.CDS.2035 or kb|g.215706.CDS.5270 | -
L-Histidinol:NAD+ oxidoreductase | H2O + 2 NAD + L-Histidinol <=> 2 NADH + 3 H+ + L-Histidine | cytosol_0 | 1.1.1.23 | kb|g.215706.CDS.4156 | -
thiazole phosphate synthesis | ATP + L-Tyrosine + L-Cysteine + 1-deoxy-D-xylulose5-phosphate => H2O + CO2 + PPi + AMP + L-Alanine + 2 H+ + 4-Methyl-5--2-phosphoethyl-thiazole + 4-Hydroxy-benzylalcohol | cytosol_0 | - | (kb|g.215706.CDS.2528) and (kb|g.215706.CDS.5383) and (kb|g.215706.CDS.843 or kb|g.215706.CDS.2633 or kb|g.215706.CDS.3972 or kb|g.215706.CDS.3757) and (kb|g.215706.CDS.3688) | -
Biotin synthase | S-Adenosyl-L-methionine + S + Dethiobiotin => L-Methionine + H+ + BIOT + 5'-Deoxyadenosine | cytosol_0 | 2.8.1.6 | kb|g.215706.CDS.1046 | -
Biotin:apo-[propionyl-CoA:carbon-dioxide ligase (ADP-forming)] | ATP + BIOT + Apo-[propionyl-CoA-carboxylase (ATP-hydrolysing)] <=> PPi + AMP + H+ + Holo-[propionyl-CoA-carboxylase (ATP-hydrolysing)] | cytosol_0 | 6.3.4.10 | kb|g.215706.CDS.385 | -
palmitoyl-lipoteichoic acid synthesis (n=24), linked, glucose substituted | 24 UDP-glucose + Palmitoyllipoteichoic acid (n=24), linked, unsubstituted <=> 24 UDP + Palmitoyllipoteichoic acid (n=24), linked, glucose substituted | cytosol_0 | 2.4.1.52 | kb|g.215706.CDS.5410 | -
FACOAL160(ISO) | ATP + CoA + fa6 => PPi + AMP + fa6coa | cytosol_0 | 6.2.1.3 | kb|g.215706.CDS.4103 or kb|g.215706.CDS.4960 or kb|g.215706.CDS.4184 or kb|g.215706.CDS.3089 or kb|g.215706.CDS.4572 or kb|g.215706.CDS.3673 or kb|g.215706.CDS.4766 or kb|g.215706.CDS.4199 or kb|g.215706.CDS.194 or kb|g.215706.CDS.2012 or kb|g.215706.CDS.4270 or kb|g.215706.CDS.4477 or kb|g.215706.CDS.4357 or kb|g.215706.CDS.4485 or kb|g.215706.CDS.1947 or kb|g.215706.CDS.4699 | -
isohexadecanoyl-1-acylglycerol-3-phosphate O-acyltransferase | fa6coa + 1-isohexadecanoyl-sn-glycerol 3-phosphate => CoA + H+ + 1,2-diisohexadecanoyl-sn-glycerol 3-phosphate | cytosol_0 | 2.3.1.51 | kb|g.215706.CDS.302 or kb|g.215706.CDS.5002 | -
isohexadecanoyl-phosphatidate cytidylyltransferase | CTP + 1,2-diisohexadecanoyl-sn-glycerol 3-phosphate <=> PPi + H+ + CDP-1,2-diisohexadecanoylglycerol | cytosol_0 | 2.7.7.41 | kb|g.215706.CDS.367 | -
isohexadecanoyl-CDPdiacylglycerol:sn-glycerol-3-phosphate 3-phosphatidyltransferase | Glycerol-3-phosphate + CDP-1,2-diisohexadecanoylglycerol <=> CMP + Diisohexadecanoylphosphatidylglycerophosphate | cytosol_0 | 2.7.8.5 | kb|g.215706.CDS.2067 | -
isohexadecanoyl-Diacylglycerol kinase | ATP + 1,2-Diisohexadecanoyl-sn-glycerol <=> ADP + 1,2-diisohexadecanoyl-sn-glycerol 3-phosphate | cytosol_0 | 2.7.1.107 | kb|g.215706.CDS.2926 | -
isohexadecanoyl-glycerol-3-phosphate O-acyltransferase | Glycerol-3-phosphate + fa6coa => CoA + 1-isohexadecanoyl-sn-glycerol 3-phosphate | cytosol_0 | 2.3.1.15 | (kb|g.215706.CDS.2216) and (kb|g.215706.CDS.2118) | -
14-methyl-pentadecanoyl-ACP:[acyl-carrier-protein] transferase | CoA + 2 H+ + 14-methyl-pentadecanoyl-ACP <=> fa6coa + ACP | cytosol_0 | 2.3.1.0 | kb|g.215706.CDS.2774 or kb|g.215706.CDS.2213 or kb|g.215706.CDS.2215 | -
Acyl carrier protein acetyltransferase | CoA + Myristoyl-ACP <=> Myristoyl-CoA + ACP | cytosol_0 | - | kb|g.215706.CDS.2213 or kb|g.215706.CDS.2215 or kb|g.215706.CDS.2774 | -
myristoyl-glycerol-3-phosphate O-acyltransferase | Glycerol-3-phosphate + Myristoyl-CoA => CoA + 1-tetradecanoyl-sn-glycerol 3-phosphate | cytosol_0 | 2.3.1.15 | (kb|g.215706.CDS.2118) and (kb|g.215706.CDS.2216) | -
1-tetradecanoyl-sn-glycerol 3-phosphate O-acyltransferase (n-C14:0) | H+ + Myristoyl-ACP + 1-tetradecanoyl-sn-glycerol 3-phosphate => ACP + 1,2-ditetradecanoyl-sn-glycerol 3-phosphate | cytosol_0 | 2.3.1.51 | kb|g.215706.CDS.302 or kb|g.215706.CDS.5002 | -
stearyl-ACP:[acyl-carrier-protein] transferase | CoA + H+ + Octodecanoyl-ACP <=> strcoa + ACP | cytosol_0 | 2.3.1.3 | kb|g.215706.CDS.2213 or kb|g.215706.CDS.2215 or kb|g.215706.CDS.2774 | -
stearoyl-1-acylglycerol-3-phosphate O-acyltransferase | H+ + strcoa + 1-octadecanoyl-sn-glycerol 3-phosphate => CoA + 1,2-dioctadecanoyl-sn-glycerol 3-phosphate | cytosol_0 | 2.3.1.51 | kb|g.215706.CDS.302 or kb|g.215706.CDS.5002 | -
CDP-diacylglycerol synthetase (n-C18:0) | CTP + 1,2-dioctadecanoyl-sn-glycerol 3-phosphate <=> PPi + H+ + CDP-1,2-dioctadecanoylglycerol | cytosol_0 | 2.7.7.41 | kb|g.215706.CDS.367 | -
Phosphatidylglycerol synthase (n-C18:0) | Glycerol-3-phosphate + CDP-1,2-dioctadecanoylglycerol <=> CMP + Phosphatidylglycerophosphate dioctadecanoyl | cytosol_0 | 2.7.8.5 | kb|g.215706.CDS.2067 | -
phosphatidylglycerol phosphate phosphatase (n-C18:0) | Phosphatidylglycerophosphate dioctadecanoyl + H2O => Phosphatidylglycerol dioctadecanoyl + H+ + Phosphate | cytosol_0 | 3.1.3.27 | unknown gene | -
stearoyl-cardiolipin synthase | 2 Phosphatidylglycerol dioctadecanoyl => Glycerol + Stearoylcardiolipin (B. subtilis) | cytosol_0 | - | unknown gene | -
Phosphatidylserine syntase (n-C18:0) | L-Serine + CDP-1,2-dioctadecanoylglycerol => 2 H+ + CMP + phosphatidylserine dioctadecanoyl | cytosol_0 | 2.7.8.8 | unknown gene | -
Phosphatidylserine decarboxylase (n-C18:0) | phosphatidylserine dioctadecanoyl + 2 H+ => CO2 + phosphatidylethanolamine dioctadecanoyl | cytosol_0 | 4.1.1.65 | unknown gene | -
diacylglycerol kinase (n-C18:0) | ATP + 1,2-Diacyl-sn-glycerol dioctadecanoyl <=> ADP + 1,2-dioctadecanoyl-sn-glycerol 3-phosphate | cytosol_0 | 2.7.1.107 | kb|g.215706.CDS.2926 | -
13-methyl-tetra-decanoyl-ACP:[acyl-carrier-protein] transferase | CoA + 2 H+ + 13-methyl-tetra-decanoyl-ACP <=> fa3coa + ACP | cytosol_0 | 2.3.1.0 | kb|g.215706.CDS.2774 or kb|g.215706.CDS.2213 or kb|g.215706.CDS.2215 | -
isopentadecanoyl-glycerol-3-phosphate O-acyltransferase | Glycerol-3-phosphate + fa3coa => CoA + 1-isopentadecanoyl-sn-glycerol 3-phosphate | cytosol_0 | 2.3.1.15 | (kb|g.215706.CDS.2118) and (kb|g.215706.CDS.2216) | -
isopentadecanoyl-1-acylglycerol-3-phosphate O-acyltransferase | fa3coa + 1-isopentadecanoyl-sn-glycerol 3-phosphate => CoA + H+ + 1,2-diisopentadecanoyl-sn-glycerol 3-phosphate | cytosol_0 | 2.3.1.51 | kb|g.215706.CDS.5002 or kb|g.215706.CDS.302 | -
isopentadecanoyl-Diacylglycerol kinase | ATP + 1,2-Diisopentadecanoyl-sn-glycerol <=> ADP + 1,2-diisopentadecanoyl-sn-glycerol 3-phosphate | cytosol_0 | 2.7.1.107 | kb|g.215706.CDS.2926 | -
isopentadecanoyl-phosphatidate cytidylyltransferase | CTP + 1,2-diisopentadecanoyl-sn-glycerol 3-phosphate <=> PPi + H+ + CDP-1,2-diisopentadecanoylglycerol | cytosol_0 | 2.7.7.41 | kb|g.215706.CDS.367 | -
isopentadecanoyl-CDPdiacylglycerol:sn-glycerol-3-phosphate 3-phosphatidyltransferase | Glycerol-3-phosphate + CDP-1,2-diisopentadecanoylglycerol <=> CMP + Diisopentadecanoylphosphatidylglycerophosphate | cytosol_0 | 2.7.8.5 | kb|g.215706.CDS.2067 | -
2-methylbutanoyl-CoA:[acyl-carrier-protein] transferase | 2-Methylbutyryl-CoA + ACP <=> CoA + H+ + 2-methylbutyryl-ACP | cytosol_0 | 2.3.1.0 | kb|g.215706.CDS.2215 or kb|g.215706.CDS.2213 or kb|g.215706.CDS.2774 | -
4-methyl-3-oxo-hexanoyl-ACP:malonyl-[acyl-carrier-protein] C-acyltransferase (decarboxylating) | Malonyl-acyl-carrierprotein- + 2-methylbutyryl-ACP => CO2 + ACP + 4-methyl-3-oxo-hexanoyl-ACP | cytosol_0 | 2.3.1.0 | (kb|g.215706.CDS.2794 or kb|g.215706.CDS.2999) and (kb|g.215706.CDS.2160 or kb|g.215706.CDS.2279 or kb|g.215706.CDS.986) | -
2-methylpropionyl-CoA:[acyl-carrier-protein] transferase | Isobutyryl-CoA + ACP <=> CoA + H+ + isobutyryl-ACP | cytosol_0 | 2.3.1.0 | kb|g.215706.CDS.2774 or kb|g.215706.CDS.2213 or kb|g.215706.CDS.2215 | -
2-methylpropionyl-ACP:malonyl-[acyl-carrier-protein] C-acyltransferase (decarboxylating) | Malonyl-acyl-carrierprotein- + isobutyryl-ACP => CO2 + ACP + 4-methyl-3-oxo-pentanoyl-ACP | cytosol_0 | 2.3.1.0 | (kb|g.215706.CDS.2794 or kb|g.215706.CDS.2999) and (kb|g.215706.CDS.2279 or kb|g.215706.CDS.2160 or kb|g.215706.CDS.986) | -
14-methyl-hexa-decanoyl-ACP:[acyl-carrier-protein] transferase | CoA + 2 H+ + 14-methyl-hexa-decanoyl-ACP <=> fa12coa + ACP | cytosol_0 | 2.3.1.0 | kb|g.215706.CDS.2774 or kb|g.215706.CDS.2215 or kb|g.215706.CDS.2213 | -
anteisoheptadecanoyl-1-acylglycerol-3-phosphate O-acyltransferase | fa12coa + 1-anteisoheptadecanoyl-sn-glycerol 3-phosphate => CoA + H+ + 1,2-dianteisoheptadecanoyl-sn-glycerol 3-phosphate | cytosol_0 | 2.3.1.51 | kb|g.215706.CDS.302 or kb|g.215706.CDS.5002 | -
anteisoheptadecanoyl-Diacylglycerol kinase | ATP + 1,2-Dianteisoheptadecanoyl-sn-glycerol <=> ADP + 1,2-dianteisoheptadecanoyl-sn-glycerol 3-phosphate | cytosol_0 | 2.7.1.107 | kb|g.215706.CDS.2926 | -
anteisoheptadecanoyl-phosphatidate cytidylyltransferase | CTP + 1,2-dianteisoheptadecanoyl-sn-glycerol 3-phosphate <=> PPi + H+ + CDP-1,2-dianteisoheptadecanoylglycerol | cytosol_0 | 2.7.7.41 | kb|g.215706.CDS.367 | -
anteisoheptadecanoyl-CDPdiacylglycerol:sn-glycerol-3-phosphate 3-phosphatidyltransferase | Glycerol-3-phosphate + CDP-1,2-dianteisoheptadecanoylglycerol <=> CMP + Dianteisoheptadecanoylphosphatidylglycerophosphate | cytosol_0 | 2.7.8.5 | kb|g.215706.CDS.2067 | -
anteisoheptadecanoyl-Phosphatidylglycerophosphate phosphohydrolase | H2O + Dianteisoheptadecanoylphosphatidylglycerophosphate => H+ + Dianteisoheptadecanoylphosphatidylglycerol + Phosphate | cytosol_0 | 3.1.3.27 | unknown gene | -
anteisoheptadecanoyl-cardiolipin synthase | 2 Dianteisoheptadecanoylphosphatidylglycerol => Anteisoheptadecanoylcardiolipin (B. subtilis) + Glycerol | cytosol_0 | - | unknown gene | -
anteisoheptadecanoyl-CDPdiacylglycerol-serine O-phosphatidyltransferase | L-Serine + CDP-1,2-dianteisoheptadecanoylglycerol => 2 H+ + CMP + Dianteisoheptadecanoylphosphatidylserine | cytosol_0 | 2.7.8.8 | unknown gene | -
anteisoheptadecanoyl-phosphatidylserine decarboxylase | 2 H+ + Dianteisoheptadecanoylphosphatidylserine => Dianteisoheptadecanoylphosphatidylethanolamine + CO2 | cytosol_0 | 4.1.1.65 | unknown gene | -
anteisoheptadecanoyl-glycerol-3-phosphate O-acyltransferase | Glycerol-3-phosphate + fa12coa => CoA + 1-anteisoheptadecanoyl-sn-glycerol 3-phosphate | cytosol_0 | 2.3.1.15 | (kb|g.215706.CDS.2216) and (kb|g.215706.CDS.2118) | -
12-methyl-tetra-decanoyl-ACP:[acyl-carrier-protein] transferase | CoA + 2 H+ + 12-methyl-tetra-decanoyl-ACP <=> fa4coa + ACP | cytosol_0 | 2.3.1.0 | kb|g.215706.CDS.2213 or kb|g.215706.CDS.2215 or kb|g.215706.CDS.2774 | -
anteisopentadecanoyl-glycerol-3-phosphate O-acyltransferase | Glycerol-3-phosphate + fa4coa => CoA + 1-anteisopentadecanoyl-sn-glycerol 3-phosphate | cytosol_0 | 2.3.1.15 | (kb|g.215706.CDS.2216) and (kb|g.215706.CDS.2118) | -
anteisopentadecanoyl-1-acylglycerol-3-phosphate O-acyltransferase | fa4coa + 1-anteisopentadecanoyl-sn-glycerol 3-phosphate => CoA + H+ + 1,2-dianteisopentadecanoyl-sn-glycerol 3-phosphate | cytosol_0 | 2.3.1.51 | kb|g.215706.CDS.5002 or kb|g.215706.CDS.302 | -
anteisopentadecanoyl-phosphatidate cytidylyltransferase | CTP + 1,2-dianteisopentadecanoyl-sn-glycerol 3-phosphate <=> PPi + H+ + CDP-1,2-dianteisopentadecanoylglycerol | cytosol_0 | 2.7.7.41 | kb|g.215706.CDS.367 | -
anteisopentadecanoyl-CDPdiacylglycerol:sn-glycerol-3-phosphate 3-phosphatidyltransferase | Glycerol-3-phosphate + CDP-1,2-dianteisopentadecanoylglycerol <=> CMP + Dianteisopentadecanoylphosphatidylglycerophosphate | cytosol_0 | 2.7.8.5 | kb|g.215706.CDS.2067 | -
anteisopentadecanoyl-Diacylglycerol kinase | ATP + 1,2-Dianteisopentadecanoyl-sn-glycerol <=> ADP + 1,2-dianteisopentadecanoyl-sn-glycerol 3-phosphate | cytosol_0 | 2.7.1.107 | kb|g.215706.CDS.2926 | -
12-methyl-tridecanoyl-ACP:[acyl-carrier-protein] transferase | CoA + 2 H+ + 12-methyl-tridecanoyl-ACP <=> fa1coa + ACP | cytosol_0 | 2.3.1.0 | kb|g.215706.CDS.2774 or kb|g.215706.CDS.2213 or kb|g.215706.CDS.2215 | -
isotetradecanoyl-1-acylglycerol-3-phosphate O-acyltransferase | fa1coa + 1-isotetradecanoyl-sn-glycerol 3-phosphate => CoA + H+ + 1,2-diisotetradecanoyl-sn-glycerol 3-phosphate | cytosol_0 | 2.3.1.51 | kb|g.215706.CDS.5002 or kb|g.215706.CDS.302 | -
isotetradecanoyl-phosphatidate cytidylyltransferase | CTP + 1,2-diisotetradecanoyl-sn-glycerol 3-phosphate <=> PPi + H+ + CDP-1,2-diisotetradecanoylglycerol | cytosol_0 | 2.7.7.41 | kb|g.215706.CDS.367 | -
isotetradecanoyl-CDPdiacylglycerol:sn-glycerol-3-phosphate 3-phosphatidyltransferase | Glycerol-3-phosphate + CDP-1,2-diisotetradecanoylglycerol <=> CMP + Diisotetradecanoylphosphatidylglycerophosphate | cytosol_0 | 2.7.8.5 | kb|g.215706.CDS.2067 | -
isotetradecanoyl-Diacylglycerol kinase | ATP + 1,2-Diisotetradecanoyl-sn-glycerol <=> ADP + 1,2-diisotetradecanoyl-sn-glycerol 3-phosphate | cytosol_0 | 2.7.1.107 | kb|g.215706.CDS.2926 | -
isotetradecanoyl-glycerol-3-phosphate O-acyltransferase | Glycerol-3-phosphate + fa1coa => CoA + 1-isotetradecanoyl-sn-glycerol 3-phosphate | cytosol_0 | 2.3.1.15 | (kb|g.215706.CDS.2216) and (kb|g.215706.CDS.2118) | -
15-methyl-hexa-decanoyl-ACP:[acyl-carrier-protein] transferase | CoA + 2 H+ + 15-methyl-hexa-decanoyl-ACP <=> fa11coa + ACP | cytosol_0 | 2.3.1.0 | kb|g.215706.CDS.2774 or kb|g.215706.CDS.2213 or kb|g.215706.CDS.2215 | -
isoheptadecanoyl-glycerol-3-phosphate O-acyltransferase | Glycerol-3-phosphate + fa11coa => CoA + 1-isoheptadecanoyl-sn-glycerol 3-phosphate | cytosol_0 | 2.3.1.15 | (kb|g.215706.CDS.2216) and (kb|g.215706.CDS.2118) | -
isoheptadecanoyl-1-acylglycerol-3-phosphate O-acyltransferase | fa11coa + 1-isoheptadecanoyl-sn-glycerol 3-phosphate => CoA + H+ + 1,2-diisoheptadecanoyl-sn-glycerol 3-phosphate | cytosol_0 | 2.3.1.51 | kb|g.215706.CDS.302 or kb|g.215706.CDS.5002 | -
isoheptadecanoyl-Diacylglycerol kinase | ATP + 1,2-Diisoheptadecanoyl-sn-glycerol <=> ADP + 1,2-diisoheptadecanoyl-sn-glycerol 3-phosphate | cytosol_0 | 2.7.1.107 | kb|g.215706.CDS.2926 | -
isoheptadecanoyl-phosphatidate cytidylyltransferase | CTP + 1,2-diisoheptadecanoyl-sn-glycerol 3-phosphate <=> PPi + H+ + CDP-1,2-diisoheptadecanoylglycerol | cytosol_0 | 2.7.7.41 | kb|g.215706.CDS.367 | -
isoheptadecanoyl-CDPdiacylglycerol:sn-glycerol-3-phosphate 3-phosphatidyltransferase | Glycerol-3-phosphate + CDP-1,2-diisoheptadecanoylglycerol <=> CMP + Diisoheptadecanoylphosphatidylglycerophosphate | cytosol_0 | 2.7.8.5 | kb|g.215706.CDS.2067 | -
isoheptadecanoyl-Phosphatidylglycerophosphate phosphohydrolase | H2O + Diisoheptadecanoylphosphatidylglycerophosphate => Diisoheptadecanoylphosphatidylglycerol + H+ + Phosphate | cytosol_0 | 3.1.3.27 | unknown gene | -
isoheptadecanoyl-cardiolipin synthase | 2 Diisoheptadecanoylphosphatidylglycerol => Glycerol + Isoheptadecanoylcardiolipin (B. subtilis) | cytosol_0 | - | unknown gene | -
isoheptadecanoyl-CDPdiacylglycerol-serine O-phosphatidyltransferase | L-Serine + CDP-1,2-diisoheptadecanoylglycerol => CMP + 2 H+ + Diisoheptadecanoylphosphatidylserine | cytosol_0 | 2.7.8.8 | unknown gene | -
isoheptadecanoyl-phosphatidylserine decarboxylase | Diisoheptadecanoylphosphatidylserine + 2 H+ => CO2 + Diisoheptadecanoylphosphatidylethanolamine | cytosol_0 | 4.1.1.65 | unknown gene | -
3-methylbutanoyl-CoA:[acyl-carrier-protein] transferase | Isovaleryl-CoA + ACP <=> CoA + H+ + isovaleryl-ACP | cytosol_0 | 2.3.1.0 | kb|g.215706.CDS.2774 or kb|g.215706.CDS.2213 or kb|g.215706.CDS.2215 | -
3-methylbutanoyl-ACP:malonyl-[acyl-carrier-protein] C-acyltransferase (decarboxylating) | Malonyl-acyl-carrierprotein- + isovaleryl-ACP => CO2 + ACP + 5-methyl-3-oxo-hexanoyl-ACP | cytosol_0 | 2.3.1.0 | (kb|g.215706.CDS.986 or kb|g.215706.CDS.2160 or kb|g.215706.CDS.2279) and (kb|g.215706.CDS.2794 or kb|g.215706.CDS.2999) | -
5-methyl-3-oxo-hexanoyl-ACP:NADP+ oxidoreductase | NADPH + H+ + 5-methyl-3-oxo-hexanoyl-ACP <=> NADP + 5-methyl-3-hydroxy-hexanoyl-ACP | cytosol_0 | 1.1.1.0 | kb|g.215706.CDS.1617 or kb|g.215706.CDS.3516 or kb|g.215706.CDS.4558 or kb|g.215706.CDS.4647 or kb|g.215706.CDS.2167 | -
5-methyl-3-hydroxy-hexanoyl-ACP hydro-lyase | 5-methyl-3-hydroxy-hexanoyl-ACP <=> H2O + 5-methyl-trans-hex-2-enoyl-ACP | cytosol_0 | 4.2.1.0 | kb|g.215706.CDS.5530 | -
5-methyl-trans-hex-2-enoyl-ACP:NAD+ oxidoreductase (A-specific) | NADH + H+ + 5-methyl-trans-hex-2-enoyl-ACP => NAD + 5-methyl-hexanoyl-ACP | cytosol_0 | 1.3.1.0 | kb|g.215706.CDS.457 | -
5-methyl-hexanoyl-ACP:malonyl-[acyl-carrier-protein] C-acyltransferase (decarboxylating) | Malonyl-acyl-carrierprotein- + 5-methyl-hexanoyl-ACP => CO2 + ACP + 7-methyl-3-oxo-octanoyl-ACP | cytosol_0 | 2.3.1.0 | (kb|g.215706.CDS.2999 or kb|g.215706.CDS.2794) and (kb|g.215706.CDS.986 or kb|g.215706.CDS.2279 or kb|g.215706.CDS.2160) | -
7-methyl-3-oxo-octanoyl-ACP:NADP+ oxidoreductase | NADPH + H+ + 7-methyl-3-oxo-octanoyl-ACP <=> NADP + 7-methyl-3-hydroxy-octanoyl-ACP | cytosol_0 | 1.1.1.0 | kb|g.215706.CDS.1617 or kb|g.215706.CDS.4647 or kb|g.215706.CDS.2167 or kb|g.215706.CDS.4558 or kb|g.215706.CDS.3516 | -
7-methyl-3-hydroxy-octanoyl-ACP hydro-lyase | 7-methyl-3-hydroxy-octanoyl-ACP <=> H2O + 7-methyl-trans-oct-2-enoyl-ACP | cytosol_0 | 4.2.1.0 | kb|g.215706.CDS.5530 | -
7-methyl-trans-oct-2-enoyl-ACP:NAD+ oxidoreductase (A-specific) | NADH + H+ + 7-methyl-trans-oct-2-enoyl-ACP => NAD + 7-methyl-octanoyl-ACP | cytosol_0 | 1.3.1.0 | kb|g.215706.CDS.457 | -
7-methyl-octanoyl-ACP:malonyl-[acyl-carrier-protein] C-acyltransferase (decarboxylating) | Malonyl-acyl-carrierprotein- + 7-methyl-octanoyl-ACP => CO2 + ACP + 9-methyl-3-oxo-decanoyl-ACP | cytosol_0 | 2.3.1.0 | (kb|g.215706.CDS.986 or kb|g.215706.CDS.2160 or kb|g.215706.CDS.2279) and (kb|g.215706.CDS.2794 or kb|g.215706.CDS.2999) | -
9-methyl-3-oxo-decanoyl-ACP:NADP+ oxidoreductase | NADPH + H+ + 9-methyl-3-oxo-decanoyl-ACP <=> NADP + 9-methyl-3-hydroxy-decanoyl-ACP | cytosol_0 | 1.1.1.0 | kb|g.215706.CDS.1617 or kb|g.215706.CDS.4558 or kb|g.215706.CDS.3516 or kb|g.215706.CDS.4647 or kb|g.215706.CDS.2167 | -
9-methyl-3-hydroxy-decanoyl-ACP hydro-lyase | 9-methyl-3-hydroxy-decanoyl-ACP <=> H2O + 9-methyl-trans-dec-2-enoyl-ACP | cytosol_0 | 4.2.1.0 | kb|g.215706.CDS.5530 | -
9-methyl-trans-dec-2-enoyl-ACP:NAD+ oxidoreductase (A-specific) | NADH + H+ + 9-methyl-trans-dec-2-enoyl-ACP => NAD + 9-methyl-decanoyl-ACP | cytosol_0 | 1.3.1.0 | kb|g.215706.CDS.457 | -
9-methyl-decanoyl-ACP:malonyl-[acyl-carrier-protein] C-acyltransferase (decarboxylating) | Malonyl-acyl-carrierprotein- + 9-methyl-decanoyl-ACP => CO2 + ACP + 11-methyl-3-oxo-dodecanoyl-ACP | cytosol_0 | 2.3.1.0 | (kb|g.215706.CDS.986 or kb|g.215706.CDS.2279 or kb|g.215706.CDS.2160) and (kb|g.215706.CDS.2794 or kb|g.215706.CDS.2999) | -
11-methyl-3-oxo-dodecanoyl-ACP:NADP+ oxidoreductase | NADPH + H+ + 11-methyl-3-oxo-dodecanoyl-ACP <=> NADP + 11-methyl-3-hydroxy-dodecanoyl-ACP | cytosol_0 | 1.1.1.0 | kb|g.215706.CDS.1617 or kb|g.215706.CDS.3516 or kb|g.215706.CDS.4558 or kb|g.215706.CDS.4647 or kb|g.215706.CDS.2167 | -
11-methyl-3-hydroxy-dodecanoyl-ACP hydro-lyase | 11-methyl-3-hydroxy-dodecanoyl-ACP <=> H2O + 11-methyl-trans-dodec-2-enoyl-ACP | cytosol_0 | 4.2.1.0 | kb|g.215706.CDS.5530 | -
11-methyl-trans-dodec-2-enoyl-ACP:NAD+ oxidoreductase (A-specific) | NADH + H+ + 11-methyl-trans-dodec-2-enoyl-ACP => NAD + 11-methyl-dodecanoyl-ACP | cytosol_0 | 1.3.1.0 | kb|g.215706.CDS.457 | -
11-methyl-dodecanoyl-ACP:malonyl-[acyl-carrier-protein] C-acyltransferase (decarboxylating) | Malonyl-acyl-carrierprotein- + 11-methyl-dodecanoyl-ACP => CO2 + ACP + 13-methyl-3-oxo-tetra-decanoyl-ACP | cytosol_0 | 2.3.1.0 | (kb|g.215706.CDS.2999 or kb|g.215706.CDS.2794) and (kb|g.215706.CDS.986 or kb|g.215706.CDS.2160 or kb|g.215706.CDS.2279) | -
13-methyl-3-oxo-tetra-decanoyl-ACP:NADP+ oxidoreductase | NADPH + H+ + 13-methyl-3-oxo-tetra-decanoyl-ACP <=> NADP + 13-methyl-3-hydroxy-tetra-decanoyl-ACP | cytosol_0 | 1.1.1.0 | kb|g.215706.CDS.1617 or kb|g.215706.CDS.2167 or kb|g.215706.CDS.4647 or kb|g.215706.CDS.4558 or kb|g.215706.CDS.3516 | -
13-methyl-3-hydroxy-tetra-decanoyl-ACP hydro-lyase | 13-methyl-3-hydroxy-tetra-decanoyl-ACP <=> H2O + 13-methyl-trans-tetra-dec-2-enoyl-ACP | cytosol_0 | 4.2.1.0 | kb|g.215706.CDS.5530 | -
13-methyl-trans-tetra-dec-2-enoyl-ACP:NAD+ oxidoreductase (A-specific) | NADH + H+ + 13-methyl-trans-tetra-dec-2-enoyl-ACP => NAD + 13-methyl-tetra-decanoyl-ACP | cytosol_0 | 1.3.1.0 | kb|g.215706.CDS.457 | -
13-methyl-tetra-decanoyl-ACP:malonyl-[acyl-carrier-protein] C-acyltransferase (decarboxylating) | Malonyl-acyl-carrierprotein- + 13-methyl-tetra-decanoyl-ACP => CO2 + ACP + 15-methyl-3-oxo-hexa-decanoyl-ACP | cytosol_0 | 2.3.1.0 | (kb|g.215706.CDS.2279 or kb|g.215706.CDS.2160 or kb|g.215706.CDS.986) and (kb|g.215706.CDS.2794 or kb|g.215706.CDS.2999) | -
15-methyl-3-oxo-hexa-decanoyl-ACP:NADP+ oxidoreductase | NADPH + H+ + 15-methyl-3-oxo-hexa-decanoyl-ACP <=> NADP + 15-methyl-3-hydroxy-hexa-decanoyl-ACP | cytosol_0 | 1.1.1.0 | kb|g.215706.CDS.3516 or kb|g.215706.CDS.4558 or kb|g.215706.CDS.4647 or kb|g.215706.CDS.2167 or kb|g.215706.CDS.1617 | -
15-methyl-3-hydroxy-hexa-decanoyl-ACP hydro-lyase | 15-methyl-3-hydroxy-hexa-decanoyl-ACP <=> H2O + 15-methyl-trans-hexa-dec-2-enoyl-ACP | cytosol_0 | 4.2.1.0 | kb|g.215706.CDS.5530 | -
15-methyl-trans-hexa-dec-2-enoyl-ACP:NAD+ oxidoreductase (A-specific) | NADH + H+ + 15-methyl-trans-hexa-dec-2-enoyl-ACP => NAD + 15-methyl-hexa-decanoyl-ACP | cytosol_0 | 1.3.1.0 | kb|g.215706.CDS.457 | -
4-methyl-3-oxo-pentanoyl-ACP:NADP+ oxidoreductase | NADPH + H+ + 4-methyl-3-oxo-pentanoyl-ACP <=> NADP + 4-methyl-3-hydroxy-pentanoyl-ACP | cytosol_0 | 1.1.1.0 | kb|g.215706.CDS.2167 or kb|g.215706.CDS.4647 or kb|g.215706.CDS.4558 or kb|g.215706.CDS.3516 or kb|g.215706.CDS.1617 | -